Glycolysis / Gluconeogenesis - Shewanella baltica BA175
KEGG pathway sbb00010
Organism: Shewanella baltica BA175 (Prokaryotes > Bacteria > other Gammaproteobacteria > Shewanella)
Genes are placed on KEGG's reference pathway by orthology. The organism may not use every step.
Class: Metabolism > Carbohydrate metabolism

Glycolysis is the process of converting glucose into pyruvate and generating small amounts of ATP (energy) and NADH (reducing power). It is a central pathway that produces important precursor metabolites: six-carbon compounds of glucose-6P and fructose-6P and three-carbon compounds of glycerone-P, glyceraldehyde-3P, glycerate-3P, phosphoenolpyruvate, and pyruvate. Acetyl-CoA, another important precursor metabolite, is produced by oxidative decarboxylation of pyruvate. When the enzyme genes of this pathway are examined in completely sequenced genomes, the reaction steps of three-carbon compounds from glycerone-P to pyruvate form a conserved core module, which is found in almost all organisms and which sometimes contains operon structures in bacterial genomes. Gluconeogenesis is a synthesis pathway of glucose from noncarbohydrate precursors. It is essentially a reversal of glycolysis with minor variations of alternative paths.

Gluconeogenesis, oxaloacetate => fructose-6P (module M00003, complete in this genome):
1) Oxaloacetate => Phosphoenolpyruvate. ATP + Oxaloacetate <=> ADP + Phosphoenolpyruvate + CO2 (R00341, EC 4.1.1.49). Catalysed by phosphoenolpyruvate carboxykinase (ATP): Sbal175_0185.
2) Phosphoenolpyruvate <=> 2-Phospho-D-glycerate. 2-Phospho-D-glycerate <=> Phosphoenolpyruvate + H2O (R00658, EC 4.2.1.11). Catalysed by enolase 1/2/3: Sbal175_1225.
3) 2-Phospho-D-glycerate <=> 3-Phospho-D-glycerate (R01518, EC 5.4.2.12). Catalysed by 2,3-bisphosphoglycerate-independent phosphoglycerate mutase: Sbal175_0047.
4) 3-Phospho-D-glycerate <=> 3-Phospho-D-glyceroyl phosphate. ATP + 3-Phospho-D-glycerate <=> ADP + 3-Phospho-D-glyceroyl phosphate (R01512, EC 2.7.2.3). Catalysed by phosphoglycerate kinase: Sbal175_3444.
5) 3-Phospho-D-glyceroyl phosphate <=> D-Glyceraldehyde 3-phosphate. D-Glyceraldehyde 3-phosphate + Orthophosphate + NAD+ <=> 3-Phospho-D-glyceroyl phosphate + NADH + H+ (R01061, EC 1.2.1.12). Catalysed by glyceraldehyde 3-phosphate dehydrogenase (phosphorylating): Sbal175_2264, Sbal175_2266.
6) D-Glyceraldehyde 3-phosphate <=> Glycerone phosphate (R01015, EC 5.3.1.1). Catalysed by triosephosphate isomerase (TIM): Sbal175_1123.
7) Glycerone phosphate + D-Glyceraldehyde 3-phosphate <=> D-Fructose 1,6-bisphosphate. D-Fructose 1,6-bisphosphate <=> Glycerone phosphate + D-Glyceraldehyde 3-phosphate (R01068, EC 4.1.2.13). Catalysed by fructose-bisphosphate aldolase, class II: Sbal175_3443.
8) D-Fructose 1,6-bisphosphate => D-Fructose 6-phosphate. D-Fructose 1,6-bisphosphate + H2O <=> D-Fructose 6-phosphate + Orthophosphate (R00762, EC 3.1.3.11). Catalysed by fructose-1,6-bisphosphatase I: Sbal175_3643.

Pyruvate oxidation, pyruvate => acetyl-CoA (module M00307, complete in this genome):
1) Pyruvate + Thiamin diphosphate => 2-(alpha-Hydroxyethyl)thiamine diphosphate. Pyruvate + Thiamin diphosphate <=> 2-(alpha-Hydroxyethyl)thiamine diphosphate + CO2 (R00014, EC 1.2.4.1). Catalysed by pyruvate dehydrogenase E1 component: Sbal175_0493.
2) 2-(alpha-Hydroxyethyl)thiamine diphosphate + Enzyme N6-(lipoyl)lysine <=> [Dihydrolipoyllysine-residue acetyltransferase] S-acetyldihydrolipoyllysine + Thiamin diphosphate (R03270, EC 1.2.4.1). Catalysed by pyruvate dehydrogenase E1 component: Sbal175_0493.
3) [Dihydrolipoyllysine-residue acetyltransferase] S-acetyldihydrolipoyllysine <=> Acetyl-CoA + Enzyme N6-(dihydrolipoyl)lysine. Acetyl-CoA + Enzyme N6-(dihydrolipoyl)lysine <=> CoA + [Dihydrolipoyllysine-residue acetyltransferase] S-acetyldihydrolipoyllysine (R02569, EC 2.3.1.12). Catalysed by pyruvate dehydrogenase E2 component (dihydrolipoyllysine-residue acetyltransferase): Sbal175_0494.
  Alternative to steps 1-3: Pyruvate => Acetyl-CoA. Pyruvate + CoA + NAD+ <=> Acetyl-CoA + CO2 + NADH + H+ (R00209, EC 1.2.1.104). Catalysed by pyruvate dehydrogenase E1 component: Sbal175_0493; dihydrolipoyl dehydrogenase: Sbal175_0495; pyruvate dehydrogenase E2 component (dihydrolipoyllysine-residue acetyltransferase): Sbal175_0494.
4) Enzyme N6-(dihydrolipoyl)lysine <=> Enzyme N6-(lipoyl)lysine. Enzyme N6-(dihydrolipoyl)lysine + NAD+ <=> Enzyme N6-(lipoyl)lysine + NADH + H+ (R07618, EC 1.8.1.4). Catalysed by dihydrolipoyl dehydrogenase: Sbal175_0495.

Glycolysis (Embden-Meyerhof pathway), glucose => pyruvate (module M00001, partly present):
1) alpha-D-Glucose => alpha-D-Glucose 6-phosphate. ATP + alpha-D-Glucose <=> ADP + alpha-D-Glucose 6-phosphate (R01786, EC 2.7.1.2). Catalysed by glucokinase: Sbal175_2930.
2) alpha-D-Glucose 6-phosphate <=> D-Fructose 6-phosphate (R13199, EC 5.3.1.9). Catalysed by glucose-6-phosphate isomerase: Sbal175_3223.
3) D-Fructose 6-phosphate => D-Fructose 1,6-bisphosphate. Reaction R00756 or R05805. No gene is listed for this step.
4) D-Fructose 1,6-bisphosphate <=> Glycerone phosphate + D-Glyceraldehyde 3-phosphate. Reaction R01068 (Sbal175_3443), as in step 7 of module M00003.
5) Glycerone phosphate <=> D-Glyceraldehyde 3-phosphate. Reaction R01015 (Sbal175_1123), as in step 6 of module M00003.
6) D-Glyceraldehyde 3-phosphate <=> 3-Phospho-D-glyceroyl phosphate. Reaction R01061 (Sbal175_2264, Sbal175_2266), as in step 5 of module M00003.
7) 3-Phospho-D-glyceroyl phosphate <=> 3-Phospho-D-glycerate. Reaction R01512 (Sbal175_3444), as in step 4 of module M00003.
8) 3-Phospho-D-glycerate <=> 2-Phospho-D-glycerate. Reaction R01518 (Sbal175_0047), as in step 3 of module M00003.
9) 2-Phospho-D-glycerate <=> Phosphoenolpyruvate. Reaction R00658 (Sbal175_1225), as in step 2 of module M00003.
10) Phosphoenolpyruvate => Pyruvate. ATP + Pyruvate <=> ADP + Phosphoenolpyruvate (R00200, EC 2.7.1.40). Catalysed by pyruvate kinase: Sbal175_2291.

Further reactions:
  alpha-D-Glucose <=> beta-D-Glucose (R01602, EC 5.1.3.3). Catalysed by aldose 1-epimerase: Sbal175_0721.
  beta-D-Glucose => beta-D-Glucose 6-phosphate. ATP + beta-D-Glucose <=> ADP + beta-D-Glucose 6-phosphate (R01600, EC 2.7.1.2). Catalysed by glucokinase: Sbal175_2930.
  alpha-D-Glucose 6-phosphate <=> beta-D-Glucose 6-phosphate (R02739, EC 5.1.3.15, 5.3.1.9). Catalysed by glucose-6-phosphate 1-epimerase: Sbal175_2615; glucose-6-phosphate isomerase: Sbal175_3223.
  alpha-D-Glucose 6-phosphate <=> beta-D-Fructose 6-phosphate (R02740, EC 5.3.1.9). Catalysed by glucose-6-phosphate isomerase: Sbal175_3223.
  Pyruvate <=> Phosphoenolpyruvate. ATP + Pyruvate + H2O <=> AMP + Phosphoenolpyruvate + Orthophosphate (R00199, EC 2.7.9.2). Catalysed by pyruvate, water dikinase: Sbal175_1890.
  Acetate => Acetyl-CoA. ATP + Acetate + CoA <=> AMP + Diphosphate + Acetyl-CoA (R00235, EC 6.2.1.1). Catalysed by acetyl-CoA synthetase: Sbal175_2590.
  Acetaldehyde <=> Acetate. Acetaldehyde + NADP+ + H2O <=> Acetate + NADPH + H+ (R00711, EC 1.2.1.-). Catalysed by aldehyde dehydrogenase: Sbal175_3996.
  Ethanol <=> Acetaldehyde. Ethanol + NADP+ <=> Acetaldehyde + NADPH + H+ (R00746, EC 1.1.1.2). Catalysed by alcohol dehydrogenase (NADP+): Sbal175_3589.
  Ethanol <=> Acetaldehyde. Ethanol + NAD+ <=> Acetaldehyde + NADH + H+ (R00754, EC 1.1.1.1). Catalysed by S-(hydroxymethyl)glutathione dehydrogenase / alcohol dehydrogenase: Sbal175_1961; acetaldehyde dehydrogenase / alcohol dehydrogenase: Sbal175_2431; alcohol dehydrogenase: Sbal175_3015.
  D-Glucose 1-phosphate <=> alpha-D-Glucose 6-phosphate (R00959, EC 5.4.2.2). Catalysed by phosphoglucomutase: Sbal175_2273.
  D-Glucose => alpha-D-Glucose 6-phosphate. Protein N(pi)-phospho-L-histidine + D-Glucose <=> Protein histidine + alpha-D-Glucose 6-phosphate (R02738, EC 2.7.1.199). Catalysed by sugar PTS system EIIA component: Sbal175_2023; glucose PTS system EIICB or EIICBA component: Sbal175_2889.
  Salicin => Salicin 6-phosphate. Protein N(pi)-phospho-L-histidine + Salicin <=> Protein histidine + Salicin 6-phosphate (R04394, EC 2.7.1.-). Catalysed by sugar PTS system EIIA component: Sbal175_2023.
  Arbutin => Arbutin 6-phosphate. Protein N(pi)-phospho-L-histidine + Arbutin <=> Protein histidine + Arbutin 6-phosphate (R05132, EC 2.7.1.-). Catalysed by sugar PTS system EIIA component: Sbal175_2023.

Modules complete in this genome:
  Glycolysis, core module involving three-carbon compounds (M00002)
  Gluconeogenesis, oxaloacetate => fructose-6P (M00003)
  Pyruvate oxidation, pyruvate => acetyl-CoA (M00307)
